Inositol phosphate metabolism - Xanthomonas euvesicatoria pv. vesicatoria
KEGG pathway xcv00562
Organism: Xanthomonas euvesicatoria pv. vesicatoria (Prokaryotes > Bacteria > other Gammaproteobacteria > Xanthomonas)
Derived from the reference map by orthology, which does not show that the pathway is active here.
Class: Metabolism > Carbohydrate metabolism

## Reactions
1D-myo-Inositol 3-phosphate => myo-Inositol. 1D-myo-Inositol 3-phosphate + H2O <=> myo-Inositol + Orthophosphate (R01187, EC 3.1.3.25). Catalysed by myo-inositol-1(or 4)-monophosphatase: suhB (XCV2582).
1-Phosphatidyl-D-myo-inositol => Inositol 1-phosphate. 1-Phosphatidyl-D-myo-inositol + H2O <=> Inositol 1-phosphate + 1,2-Diacyl-sn-glycerol (R03332, EC 3.1.4.3). Catalysed by phospholipase C: phlN1 (XCV1054), phlN2 (XCV3291).
Inositol 1-phosphate => myo-Inositol. Inositol 1-phosphate + H2O <=> myo-Inositol + Orthophosphate (R01185, EC 3.1.3.25). Catalysed by myo-inositol-1(or 4)-monophosphatase: suhB.
3-Oxopropanoate => Acetyl-CoA. 3-Oxopropanoate + CoA + NAD+ <=> Acetyl-CoA + CO2 + NADH + H+ (R00705, EC 1.2.1.18, 1.2.1.27). Catalysed by malonate-semialdehyde dehydrogenase (acetylating) / methylmalonate-semialdehyde dehydrogenase: XCV1363.
3-Oxopropanoate => Acetyl-CoA. 3-Oxopropanoate + CoA + NADP+ <=> Acetyl-CoA + CO2 + NADPH + H+ (R00706, EC 1.2.1.18). Catalysed by malonate-semialdehyde dehydrogenase (acetylating) / methylmalonate-semialdehyde dehydrogenase: XCV1363.
Glycerone phosphate => D-Glyceraldehyde 3-phosphate. D-Glyceraldehyde 3-phosphate <=> Glycerone phosphate (R01015, EC 5.3.1.1). Catalysed by triosephosphate isomerase (TIM): tpiA (XCV2855).
myo-Inositol 4-phosphate => myo-Inositol. myo-Inositol 4-phosphate + H2O <=> myo-Inositol + Orthophosphate (R01186, EC 3.1.3.25). Catalysed by myo-inositol-1(or 4)-monophosphatase: suhB.
Phytic acid => D-myo-Inositol 1,2,4,5,6-pentakisphosphate. Phytic acid + H2O <=> D-myo-Inositol 1,2,4,5,6-pentakisphosphate + Orthophosphate (R03371, EC 3.1.3.8). Catalysed by 3-phytase: XCV2701.
Phytic acid => Inositol 1,2,3,5,6-pentakisphosphate. Phytic acid + H2O <=> Inositol 1,2,3,5,6-pentakisphosphate + Orthophosphate (R03372, EC 3.1.3.26). Catalysed by 4-phytase / acid phosphatase: appA (XCV0864), appA (XCV0590), XCV4225.
